Purine metabolism in Microbacterium testaceum (strain StLB037)
Subsystem of Path2Models BMID000000141748, a genome-scale metabolic model of Microbacterium testaceum (strain StLB037). It holds 79 reactions and 101 genes.
The model assigns no subsystems; reactions are grouped by the KEGG pathway of their KEGG reaction, so a group may be only a fragment of its pathway. Arrows are two-way because the pipeline did not curate directions.

reaction | equation | compartment | EC | gene rule | PMID
ATP:pyruvate 2-O-phosphotransferase | pyruvate + ATP ⇌ H(+) + ADP + phosphoenolpyruvate | intracellular | 2.7.1.40 | MTES_3561 or MTES_3348 | -
GTP:pyruvate 2-O-phosphotransferase | H(+) + pyruvate + GTP ⇌ H(+) + GDP(2-) + phosphoenolpyruvate | intracellular | 2.7.1.40 | MTES_3561 or MTES_3348 | -
2'-Deoxyguanosine 5'-diphosphate:oxidized-thioredoxin 2'-oxidoreductase | thioredoxin + GDP(2-) ⇌ thioredoxin disulfide + H2O + dGDP | intracellular | 1.17.4.1 | MTES_2841 or MTES_2842 or MetaCyc_GJFH_4267_MONOMER | -
ATP:dGMP phosphotransferase | dGDP + ADP ⇌ ATP + dGMP(2-) | intracellular | 2.7.4.12, 2.7.4.8 | MTES_3542 | -
2'-Deoxyguanosine 5'-triphosphate diphosphohydrolase | H2O + dGTP(3-) ⇌ H(+) + diphosphate(3-) + dGMP(2-) | intracellular | 3.5.4.25, 3.6.1.-, 3.6.1.19, 3.6.1.23, 3.6.1.55, 3.6.1.56 | MTES_2986 or MTES_3159 | -
5-phosphoribosylamine:diphosphate phospho-alpha-D-ribosyltransferase (glutamate-amidating) | H2O + L-glutamine zwitterion + 5-phosphoribosyl diphosphate ⇌ diphosphate(3-) + 5-phosphonato-D-ribosylaminium(1-) + L-glutamate | intracellular | 2.4.2.14 | MTES_1178 | -
Xanthosine-5'-phosphate:L-glutamine amido-ligase (AMP-forming) | H2O + 5'-xanthylate(2-) + ATP + L-glutamine zwitterion ⇌ 2 H(+) + diphosphate(3-) + GMP(3-) + AMP + L-glutamate | intracellular | 6.3.4.1, 6.3.5.2 | MTES_0132 or MTES_0796 or MTES_1007 or MetaCyc_GJFH_438_MONOMER or MetaCyc_GJFH_1605_MONOMER or MetaCyc_GJFH_5263_MONOMER | -
5'-Phosphoribosylformylglycinamide:L-glutamine amido-ligase (ADP-forming) | H2O + ATP + L-glutamine zwitterion + N(2)-formyl-N(1)-(5-phospho-D-ribosyl)glycinamide(2-) ⇌ H(+) + 2-(Formamido)-N1-(5-prime-phosphoribosyl)acetamidine + ADP + L-glutamate + phosphate | intracellular | 6.3.5.3 | MTES_1227 or MTES_1228 or MTES_1415 | -
2-(Formamido)-N1-(5-phosphoribosyl)acetamidine cyclo-ligase (ADP-forming) | H(+) + ATP + 2-(Formamido)-N1-(5-prime-phosphoribosyl)acetamidine ⇌ H(+) + 5-amino-1-(5-phosphonato-D-ribosyl)imidazol-3-ium + ADP + phosphate | intracellular | 6.3.3.1 | MTES_1179 | -
5-amino-1-(5-phospho-D-ribosyl)imidazole:carbon-dioxide ligase (ADP-forming) | 2 H(+) + 5-carboxylatoamino-1-(5-O-phosphonato-D-ribosyl)imidazole(3-) + ADP + phosphate ⇌ ATP + 5-amino-1-(5-phosphonato-D-ribosyl)imidazol-3-ium + bicarbonate | intracellular | 6.3.4.18 | MTES_0587 | -
Xanthosine-5'-phosphate:ammonia ligase (AMP-forming) | 2 H(+) + diphosphate(3-) + GMP(3-) + AMP ⇌ NH4(+) + 5'-xanthylate(2-) + ATP | intracellular | 6.3.4.1, 6.3.5.2 | MTES_0132 or MTES_0796 or MTES_1007 or MetaCyc_GJFH_1203_MONOMER | -
allantoate amidinohydrolase (decarboxylating) | 2 H(+) + H2O + allantoate ⇌ CO(2) + NH4(+) + (S)-2-ureidoglycine | intracellular | 3.5.3.9 | MTES_1325 | -
2-oxo-4-hydroxy-4-carboxy-5-ureidoimidazoline decarboxylase | H(+) + 5-hydroxy-2-oxo-4-ureido-2,5-dihydro-1H-imidazole-5-carboxylate ⇌ CO(2) + Allantoin | intracellular | 4.1.1.-, 4.1.1.n1 | MTES_1337 | -
Allantoin amidohydrolase | H2O + Allantoin ⇌ H(+) + allantoate | intracellular | 3.5.2.5 | MTES_1329 | -
(S)(+)-Allantoin racemase | Allantoin ⇌ Allantoin | intracellular | 5.1.99.3 | MTES_1330 | -
ATP:carbamate phosphotransferase | 2 H(+) + carbamoyl phosphate(2-) + ADP ⇌ CO(2) + NH4(+) + ATP | intracellular | 2.7.2.2 | - | -
Deoxyadenosine aminohydrolase | H(+) + H2O + 2'-deoxyadenosine ⇌ NH4(+) + 2'-deoxyinosine | intracellular | 3.5.4.17, 3.5.4.4 | MTES_0616 or MetaCyc_GJFH_926_MONOMER or MetaCyc_GJFH_1090_MONOMER | -
Deoxyinosine:orthophosphate ribosyltransferase | hypoxanthine + 2-deoxy-alpha-D-ribose 1-phosphate(2-) ⇌ phosphate + 2'-deoxyinosine | intracellular | 2.4.2.1, 2.4.2.4 | MTES_0599 | -
Adenosine aminohydrolase | H(+) + H2O + adenosine ⇌ NH4(+) + inosine | intracellular | 3.5.4.4 | MTES_0616 or MetaCyc_GJFH_926_MONOMER or MetaCyc_GJFH_1090_MONOMER | -
inosine:phosphate alpha-D-ribosyltransferase | hypoxanthine + alpha-D-ribose 1-phosphate(2-) ⇌ inosine + phosphate | intracellular | 2.4.2.1, 2.4.2.15, 2.4.2.44 | MTES_0599 | -
Guanine aminohydrolase | H(+) + H2O + guanine ⇌ NH4(+) + 9H-xanthine | intracellular | 3.5.4.3 | - | -
Xanthosine:orthophosphate ribosyltransferase | 9H-xanthine + alpha-D-ribose 1-phosphate(2-) ⇌ xanthosine + phosphate | intracellular | 2.4.2.-, 2.4.2.1 | MTES_0599 or MetaCyc_GJFH_903_MONOMER | -
XMP:pyrophosphate phosphoribosyltransferase | 9H-xanthine + 5-phosphoribosyl diphosphate ⇌ diphosphate(3-) + 5'-xanthylate(2-) | intracellular | 2.4.2.22, 2.4.2.8 | MTES_1081 | -
ATP:polynucleotide adenylyltransferase | ATP + A 3'-phosphopolynucleotide ⇌ diphosphate(3-) + A 3'-phosphopolynucleotide | intracellular | 2.7.7.19, 2.7.7.48, 2.7.7.6 | MTES_0898 or MTES_0974 or MTES_0975 or MTES_3543 | -
polyribonucleotide:phosphate adenylyltransferase | A 3'-phosphopolynucleotide + phosphate ⇌ A 3'-phosphopolynucleotide + ADP | intracellular | 2.7.7.8 | MTES_0328 | -
polyribonucleotide:phosphate guanylyltransferase | A 3'-phosphopolynucleotide + phosphate ⇌ GDP(2-) + A 3'-phosphopolynucleotide | intracellular | 2.7.7.8 | MTES_0328 | -
GTP:RNA guanylyltransferase (DNA-directed) | A 3'-phosphopolynucleotide + GTP ⇌ diphosphate(3-) + A 3'-phosphopolynucleotide | intracellular | 2.7.7.48, 2.7.7.6 | MTES_0898 or MTES_0974 or MTES_0975 or MTES_3543 | -
Deoxyadenosine 5'-triphosphate:DNA deoxynucleotidyltransferase (DNA-directed) | diphosphate(3-) + DNA ⇌ dATP + DNA | intracellular | 2.7.7.7 | MTES_0092 or MTES_1507 or MTES_1576 or MTES_2628 or MTES_2674 or MTES_3027 or MTES_3371 or MTES_3442 or MTES_3564 or MTES_3619 | -
ATP:dADP phosphotransferase | ATP + dADP ⇌ dATP + ADP | intracellular | 2.7.4.6 | MTES_3348 or MTES_3561 or MetaCyc_GJFH_5033_MONOMER | -
dATP:pyruvate 2-O-phosphotransferase | pyruvate + dATP ⇌ H(+) + dADP + phosphoenolpyruvate | intracellular | 2.7.1.40 | MTES_3561 or MTES_3348 | -
2'-Deoxyadenosine 5'-diphosphate:oxidized-thioredoxin 2'-oxidoreductase | thioredoxin + ADP ⇌ thioredoxin disulfide + H2O + dADP | intracellular | 1.17.4.1 | MTES_2841 or MTES_2842 or MetaCyc_GJFH_4267_MONOMER | -
ATP:dAMP phosphotransferase | dADP + ADP ⇌ ATP + dAMP | intracellular | 2.7.4.11, 2.7.4.3 | MTES_0904 | -
dGTP:pyruvate 2-O-phosphotransferase | pyruvate + dGTP(3-) ⇌ H(+) + dGDP + phosphoenolpyruvate | intracellular | 2.7.1.40 | MTES_3561 or MTES_3348 | -
ATP:dGDP phosphotransferase | H(+) + ATP + dGDP ⇌ dGTP(3-) + ADP | intracellular | 2.7.4.6 | MTES_3348 or MTES_3561 or MetaCyc_GJFH_5033_MONOMER | -
Deoxyguanosine 5'-triphosphate:DNA deoxynucleotidyltransferase (DNA-directed) | diphosphate(3-) + DNA ⇌ dGTP(3-) + DNA | intracellular | 2.7.7.7 | MTES_0092 or MTES_1507 or MTES_1576 or MTES_2628 or MTES_2674 or MTES_3027 or MTES_3371 or MTES_3442 or MTES_3564 or MTES_3619 | -
dGTP triphosphohydrolase | H2O + dGTP(3-) ⇌ H(+) + triphosphate(4-) + 2'-deoxyguanosine | intracellular | 3.1.5.1 | MTES_2220 or MTES_3406 or MetaCyc_GJFH_5109_MONOMER | -
Deoxyguanosine:orthophosphate ribosyltransferase | guanine + 2-deoxy-alpha-D-ribose 1-phosphate(2-) ⇌ 2'-deoxyguanosine + phosphate | intracellular | 2.4.2.1, 2.4.2.4 | MTES_0599 | -
AMP:diphosphate phospho-D-ribosyltransferase | adenine + 5-phosphoribosyl diphosphate ⇌ diphosphate(3-) + AMP | intracellular | 2.4.2.7, 2.4.2.8 | MTES_1343 | -
IMP:diphosphate phospho-D-ribosyltransferase | hypoxanthine + 5-phosphoribosyl diphosphate ⇌ diphosphate(3-) + IMP(2-) | intracellular | 2.4.2.8 | MTES_1081 | -
IMP:L-aspartate ligase (GDP-forming) | H(+) + IMP(2-) + L-aspartate(1-) + GTP ⇌ 2 H(+) + GDP(2-) + N(6)-(1,2-dicarboxylatoethyl)-AMP(4-) + phosphate | intracellular | 6.3.4.4 | MTES_0756 or MTES_1447 or MetaCyc_GJFH_1137_MONOMER | -
N6-(1,2-dicarboxyethyl)AMP AMP-lyase (fumarate-forming) | AMP + fumarate(2-) ⇌ N(6)-(1,2-dicarboxylatoethyl)-AMP(4-) | intracellular | 4.3.2.2 | MTES_1657 or MetaCyc_GJFH_2575_MONOMER | -
ATP:GMP phosphotransferase | H(+) + GMP(3-) + ATP ⇌ GDP(2-) + ADP | intracellular | 2.7.4.8 | MTES_3542 or MetaCyc_GJFH_5317_MONOMER | -
ATP:GDP phosphotransferase | H(+) + GTP + ADP ⇌ ATP + GDP(2-) | intracellular | 2.7.4.6, 2.7.4.8 | MTES_3348 or MTES_3561 or MetaCyc_GJFH_5033_MONOMER | -
GTP phosphohydrolase | H(+) + H2O + GTP ⇌ H(+) + GDP(2-) + phosphate | intracellular | 3.6.1.15, 3.6.1.3, 3.6.1.5, 3.6.5.-, 3.6.5.1, 3.6.5.2, 3.6.5.3, 3.6.5.4, 3.6.5.5, 3.6.5.6, 3.6.5.n1 | MetaCyc_GJFH_396_MONOMER or MetaCyc_GJFH_780_MONOMER or MetaCyc_GJFH_4632_MONOMER or MetaCyc_GJFH_5046_MONOMER or MetaCyc_GJFH_5084_MONOMER or MetaCyc_GJFH_384_MONOMER or MetaCyc_GJFH_4882_MONOMER | -
IMP:NAD+ oxidoreductase | H(+) + NADH(2-) + 5'-xanthylate(2-) ⇌ IMP(2-) + H2O + NAD(+) | intracellular | 1.1.1.205 | MTES_0504 or MTES_0799 or MTES_0805 | -
Inosine 5'-triphosphate pyrophosphohydrolase | H2O + ITP(3-) ⇌ H(+) + diphosphate(3-) + IMP(2-) | intracellular | 3.6.1.-, 3.6.1.19, 3.6.1.8 | MTES_2986 or MTES_3159 | -
IMP 1,2-hydrolase (decyclizing) | IMP(2-) + H2O ⇌ 5-formamido-1-(5-phospho-D-ribosyl)imidazole-4-carboxamide(2-) | intracellular | 2.1.2.3, 3.5.4.10 | MTES_0703 | -
10-Formyltetrahydrofolate:5'-phosphoribosyl-5-amino-4-imidazolecarboxamide formyltransferase | 10-formyltetrahydrofolate(2-) + 5-amino-1-(5-phospho-D-ribosyl)imidazole-4-carboxamide(2-) ⇌ 5-formamido-1-(5-phospho-D-ribosyl)imidazole-4-carboxamide(2-) + (6S)-5,6,7,8-tetrahydrofolate | intracellular | 2.1.2.3 | MTES_0703 or MTES_0704 | -
5-formaminoimidazole-4-carboxamide-1-beta-D-ribofuranosyl 5'-monophosphate synthetase | ATP + 5-amino-1-(5-phospho-D-ribosyl)imidazole-4-carboxamide(2-) + formate ⇌ 5-formamido-1-(5-phospho-D-ribosyl)imidazole-4-carboxamide(2-) + ADP + phosphate | intracellular | 6.3.4.- | MTES_0703 | -
10-Formyltetrahydrofolate:5'-phosphoribosylglycinamide formyltransferase | H(+) + N(2)-formyl-N(1)-(5-phospho-D-ribosyl)glycinamide(2-) + (6S)-5,6,7,8-tetrahydrofolate ⇌ 10-formyltetrahydrofolate(2-) + N(1)-(5-phospho-D-ribosyl)glycinamide(1-) | intracellular | 2.1.2.2 | MTES_0704 or MTES_0703 | -
5-Phospho-D-ribosylamine:glycine ligase (ADP-forming) | H(+) + N(1)-(5-phospho-D-ribosyl)glycinamide(1-) + ADP + phosphate ⇌ glycine + ATP + 5-phosphonato-D-ribosylaminium(1-) | intracellular | 6.3.4.13 | MTES_1185 | -
5'-Inosinate phosphoribohydrolase | hypoxanthine + D-ribose 5-phosphate ⇌ IMP(2-) + H2O | intracellular | 3.2.2.12 | MTES_1081 | -
GMP:diphosphate 5-phospho-alpha-D-ribosyltransferase | guanine + 5-phosphoribosyl diphosphate ⇌ diphosphate(3-) + GMP(3-) | intracellular | 2.4.2.22, 2.4.2.7, 2.4.2.8 | MTES_1081 or MTES_1343 | -
GTP diphosphohydrolase (diphosphate-forming) | H2O + GTP ⇌ H(+) + diphosphate(3-) + GMP(3-) | intracellular | 3.5.4.25, 3.6.1.19, 3.6.1.55, 3.6.1.8, 3.6.1.9 | MTES_2986 or MTES_3159 | -
Guanosine 5'-monophosphate phosphohydrolase | guanosine + phosphate ⇌ GMP(3-) + H2O | intracellular | 3.1.3.1, 3.1.3.2, 3.1.3.25, 3.1.3.31, 3.1.3.5, 3.1.3.6, 3.6.1.11 | MetaCyc_GJFH_3248_MONOMER | -
XTP pyrophosphohydrolase | H(+) + diphosphate(3-) + 5'-xanthylate(2-) ⇌ XTP(3-) + H2O | intracellular | 3.6.1.-, 3.6.1.19 | MTES_2986 or MTES_3159 or MetaCyc_GJFH_4744_MONOMER | -
2'-Deoxyinosine-5'-triphosphate pyrophosphohydrolase | dITP + H2O ⇌ H(+) + diphosphate(3-) + dIMP | intracellular | 3.6.1.-, 3.6.1.19 | MTES_2986 or MTES_3159 | -
1-(5'-Phosphoribosyl)-5-amino-4-imidazolecarboxamide:pyrophosphate phosphoribosyltransferase | 5-phosphoribosyl diphosphate + 5-amino-4-imidazolecarboxyamide ⇌ diphosphate(3-) + 5-amino-1-(5-phospho-D-ribosyl)imidazole-4-carboxamide(2-) | intracellular | 2.4.2.7 | MTES_1343 | -
1-(5'-Phosphoribosyl)-5-amino-4-(N-succinocarboxamide)-imidazole AMP-lyase | (2S)-2-[5-amino-1-(5-O-phosphonato-beta-D-ribosyl)imidazole-4-carboxamido]succinate ⇌ 5-amino-1-(5-phospho-D-ribosyl)imidazole-4-carboxamide(2-) + fumarate(2-) | intracellular | 4.3.2.2 | MTES_1657 or MetaCyc_GJFH_2575_MONOMER | -
ATP:sulfate adenylyltransferase | H(+) + ATP + sulfate ⇌ diphosphate(3-) + adenosine 5'-phosphosulfate | intracellular | 2.7.7.4 | - | -
urate,NADH:oxygen oxidoreductase (5-hydroxyisourate forming) | H(+) + NADH(2-) + dioxygen + 7,9-dihydro-1H-purine-2,6,8(3H)-trione ⇌ 5-hydroxyisouric acid + H2O + NAD(+) | intracellular | 1.14.13.113 | MTES_1339 | -
5-hydroxyisourate amidohydrolase | H(+) + 5-hydroxy-2-oxo-4-ureido-2,5-dihydro-1H-imidazole-5-carboxylate ⇌ 5-hydroxyisouric acid + H2O | intracellular | 3.5.2.17 | MTES_1338 | -
Urate:oxygen oxidoreductase | H2O + dioxygen + 7,9-dihydro-1H-purine-2,6,8(3H)-trione ⇌ 5-hydroxyisouric acid + hydrogen peroxide | intracellular | 1.7.3.3 | MTES_1339 | -
ATP:D-ribose-5-phosphate diphosphotransferase | H(+) + AMP + 5-phosphoribosyl diphosphate ⇌ ATP + D-ribose 5-phosphate | intracellular | 2.7.6.1 | MTES_2955 or MetaCyc_GJFH_4429_MONOMER | -
D-Ribose 1,5-phosphomutase | alpha-D-ribose 1-phosphate(2-) ⇌ D-ribose 5-phosphate | intracellular | 5.4.2.2, 5.4.2.7 | MTES_2101 | -
ADP-ribose ribophosphohydrolase | H2O + ADP-D-ribose ⇌ 2 H(+) + AMP + D-ribose 5-phosphate | intracellular | 3.6.1.-, 3.6.1.13, 3.6.1.21, 3.6.1.53 | MTES_2180 | -
1-(5-Phosphoribosyl)-5-amino-4-carboxyimidazole:L-aspartate ligase (ADP-forming) | H(+) + (2S)-2-[5-amino-1-(5-O-phosphonato-beta-D-ribosyl)imidazole-4-carboxamido]succinate + ADP + phosphate ⇌ ATP + L-aspartate(1-) + 5-amino-1-(5-phosphonato-D-ribosyl)imidazole-4-carboxylate | intracellular | 6.3.2.6 | MTES_1201 | -
5-carboxyamino-1-(5-phospho-D-ribosyl)imidazole carboxymutase | 5-amino-1-(5-phosphonato-D-ribosyl)imidazole-4-carboxylate ⇌ 5-carboxylatoamino-1-(5-O-phosphonato-D-ribosyl)imidazole(3-) | intracellular | 5.4.99.18 | MTES_0586 or MetaCyc_GJFH_883_MONOMER | -
ATP:ADP phosphatransferase | ATP + ADP ⇌ ATP + ADP | intracellular | 2.4.2.12, 2.7.4.6, 3.6.4.10 | MTES_3348 or MTES_3561 | -
ATP:AMP phosphotransferase | AMP + ATP ⇌ 2 ADP | intracellular | 2.7.4.3 | MTES_0904 or MetaCyc_GJFH_1375_MONOMER or MetaCyc_GJFH_4954_MONOMER | -
ATP:IDP phosphotransferase | H(+) + ATP + IDP ⇌ ITP(3-) + ADP | intracellular | 2.7.4.6 | MTES_3348 | -
Adenosine:phosphate alpha-D-ribosyltransferase | adenosine + phosphate ⇌ adenine + alpha-D-ribose 1-phosphate(2-) | intracellular | 2.4.2.1, 2.4.2.28 | MTES_0599 or MetaCyc_GJFH_903_MONOMER | -
Deoxyadenosine:orthophosphate ribosyltransferase | adenine + 2-deoxy-alpha-D-ribose 1-phosphate(2-) ⇌ 2'-deoxyadenosine + phosphate | intracellular | 2.4.2.1, 2.4.2.4 | MTES_0599 or MetaCyc_GJFH_903_MONOMER | -
Adenosine ribohydrolase | H2O + adenosine ⇌ adenine + beta-D-ribose | intracellular | 3.2.2.1, 3.2.2.7, 3.2.2.8 | MTES_0599 | -
guanosine:phosphate alpha-D-ribosyltransferase | guanine + alpha-D-ribose 1-phosphate(2-) ⇌ guanosine + phosphate | intracellular | 2.4.2.1, 2.4.2.15 | MTES_0599 | -
guanosine 3'-diphosphate 5'-triphosphate 5'-phosphohydrolase | 2 H(+) + guanosine 3',5'-bis(diphosphate) + phosphate ⇌ H(+) + guanosine 3'-diphosphate 5'-triphosphate + H2O | intracellular | 3.6.1.11, 3.6.1.40 | MTES_0830 | -
ATP:GTP 3'-diphosphotransferase | H(+) + AMP + guanosine 3'-diphosphate 5'-triphosphate ⇌ ATP + GTP | intracellular | 2.7.6.5 | MTES_3509 | -
ATP:dIDP phosphotransferase | dIDP + ATP ⇌ dITP + ADP | intracellular | 2.7.4.6 | MTES_3348 | -
ATP phosphohydrolase | H2O + ATP ⇌ H(+) + ADP + phosphate | intracellular | 3.6.3.6 | MetaCyc_GJFH_725_MONOMER or MetaCyc_GJFH_1401_MONOMER or MetaCyc_GJFH_2300_MONOMER or MetaCyc_GJFH_2861_MONOMER or MetaCyc_GJFH_3252_MONOMER or MetaCyc_GJFH_3433_MONOMER or MetaCyc_GJFH_3435_MONOMER or MetaCyc_GJFH_3740_MONOMER or MetaCyc_GJFH_4004_MONOMER or MetaCyc_GJFH_4302_MONOMER or MetaCyc_GJFH_4663_MONOMER or MetaCyc_GJFH_4767_MONOMER or MetaCyc_GJFH_5522_MONOMER or MetaCyc_GJFH_2275_MONOMER or MetaCyc_GJFH_2816_MONOMER | -

Genes: MTES_3561, MTES_3348, MTES_2955, MetaCyc_GJFH_4429_MONOMER, MTES_2101, MTES_2841, MTES_2842, MetaCyc_GJFH_4267_MONOMER, MTES_1325, MTES_1178, MTES_1185, MTES_0704, MTES_0703, MTES_1179, MTES_1657, MetaCyc_GJFH_2575_MONOMER, MTES_1201, MTES_0328, MTES_0898, MTES_0974, MTES_0975, MTES_3543, MTES_0092, MTES_1507, MTES_1576, MTES_2628, MTES_2674, MTES_3027, MTES_3371, MTES_3442, MTES_3564, MTES_3619, MetaCyc_GJFH_5033_MONOMER, MTES_0904, MetaCyc_GJFH_1375_MONOMER, MetaCyc_GJFH_4954_MONOMER, MTES_0756, MTES_1447, MetaCyc_GJFH_1137_MONOMER, MTES_1343, MTES_0616, MetaCyc_GJFH_926_MONOMER, MetaCyc_GJFH_1090_MONOMER, MTES_0599, MetaCyc_GJFH_903_MONOMER, MTES_0504, MTES_0799, MTES_0805, MTES_0132, MTES_0796, MTES_1007, MetaCyc_GJFH_1203_MONOMER, MetaCyc_GJFH_438_MONOMER, MetaCyc_GJFH_1605_MONOMER, MetaCyc_GJFH_5263_MONOMER, MTES_1081, MTES_3542, MetaCyc_GJFH_5317_MONOMER, MTES_1329, MTES_1330, MTES_1338, MTES_0830, MTES_3509, MTES_1227, MTES_1228, MTES_1415, MTES_2986, MTES_3159, MetaCyc_GJFH_4744_MONOMER, MTES_2220, MTES_3406, MetaCyc_GJFH_5109_MONOMER, MTES_2180, MTES_0587, MTES_0586, MetaCyc_GJFH_883_MONOMER, MTES_1337, MTES_1339, MetaCyc_GJFH_725_MONOMER, MetaCyc_GJFH_1401_MONOMER, MetaCyc_GJFH_2300_MONOMER, MetaCyc_GJFH_2861_MONOMER, MetaCyc_GJFH_3252_MONOMER, MetaCyc_GJFH_3433_MONOMER, MetaCyc_GJFH_3435_MONOMER, MetaCyc_GJFH_3740_MONOMER, MetaCyc_GJFH_4004_MONOMER, MetaCyc_GJFH_4302_MONOMER, MetaCyc_GJFH_4663_MONOMER, MetaCyc_GJFH_4767_MONOMER, MetaCyc_GJFH_5522_MONOMER, MetaCyc_GJFH_2275_MONOMER, MetaCyc_GJFH_2816_MONOMER, MetaCyc_GJFH_396_MONOMER, MetaCyc_GJFH_780_MONOMER, MetaCyc_GJFH_4632_MONOMER, MetaCyc_GJFH_5046_MONOMER, MetaCyc_GJFH_5084_MONOMER, MetaCyc_GJFH_384_MONOMER, MetaCyc_GJFH_4882_MONOMER, MetaCyc_GJFH_3248_MONOMER